Cardiolipin Biosynthesis CL(15:0/i-19:0/i-22:0/24:0) (SMP0279882)

Organism: Mus musculus
Category: Metabolite Pathway / Metabolic

Description:
Cardiolipin (CL) is an important component of the inner mitochondrial membrane where it constitutes about 20% of the total lipid composition. It is essential for the optimal function of numerous enzymes that are involved in mitochondrial energy metabolism (Wikipedia). Cardiolipin biosynthesis occurs mainly in the mitochondria, but there also exists an alternative synthesis route for CDP-diacylglycerol that takes place in the endoplasmic reticulum. This second route may supplement this pathway. All membrane-localized enzymes are coloured dark green in the image. First, dihydroxyacetone phosphate (or glycerone phosphate) from glycolysis is used by the cytosolic enzyme glycerol-3-phosphate dehydrogenase [NAD(+)] to synthesize sn-glycerol 3-phosphate. Second, the mitochondrial outer membrane enzyme glycerol-3-phosphate acyltransferase esterifies an acyl-group to the sn-1 position of sn-glycerol 3-phosphate to form 1-acyl-sn-glycerol 3-phosphate (lysophosphatidic acid or LPA). Third, the enzyme 1-acyl-sn-glycerol-3-phosphate acyltransferase converts LPA into phosphatidic acid (PA or 1,2-diacyl-sn-glycerol 3-phosphate) by esterifying an acyl-group to the sn-2 position of the glycerol backbone. PA is then transferred to the inner mitochondrial membrane to continue cardiolipin synthesis. Fourth, magnesium-dependent phosphatidate cytidylyltransferase catalyzes the conversion of PA into CDP-diacylglycerol. Fifth, CDP-diacylglycerol--glycerol-3-phosphate 3-phosphatidyltransferase synthesizes phosphatidylglycerophosphate (PGP). Sixth, phosphatidylglycerophosphatase and protein-tyrosine phosphatase dephosphorylates PGP to form phosphatidylglycerol (PG). Last, cardiolipin synthase catalyzes the synthesis of cardiolipin by transferring a phosphatidyl group from a second CDP-diacylglycerol to PG. It requires a divalent metal cation cofactor.

References:
PMID 3027100, PMID 3755721, PMID 3015943, PMID 1721057, PMID 16682971, PMID 16141072